One subsystem of Lactobacillus rhamnosus strain L156.4 (Tjmoutinho/Lactobacillus), a genome-scale metabolic model of Lacticaseibacillus rhamnosus: 45 reactions and 37 genes.
The model file names no subsystems; reactions are grouped by the subsystem or pathway that their identifiers have in BiGG, VMH, KEGG or MetaCyc, so a group may be only a fragment of its pathway.

1. ATP:CMP phosphotransferase, EC 2.7.4.14, 2.7.4.25
   ATP + CMP + H+ <=> ADP + CDP  (cytosol)
   Genes: 47715_._248_._peg_._1115

2. 2'-Deoxycytidine diphosphate:oxidized-thioredoxin 2'-oxidoreductase, EC 1.17.4.1
   CDP + trdrd => H2O + dCDP + trdox  (cytosol)
   Genes: 47715_._248_._peg_._1206 and 47715_._248_._peg_._1207 and 47715_._248_._peg_._431

3. ATP:dCDP phosphotransferase, EC 2.7.4.6
   ATP + dCDP <=> ADP + dCTP  (cytosol)
   Genes: 47715_._248_._peg_._419

4. dCTP aminohydrolase (dUMP-forming), EC 3.5.4.30
   2 H2O + dCTP <=> PPi + NH3 + H+ + dUMP  (cytosol)
   Genes: 47715_._248_._peg_._1254

5. ATP:deoxyuridine 5'-phosphotransferase, EC 2.7.1.21
   ATP + Deoxyuridine <=> ADP + H+ + dUMP  (cytosol)
   Genes: 47715_._248_._peg_._869

6. ATP:dUMP phosphotransferase, EC 2.7.4.4, 2.7.4.9
   ATP + H+ + dUMP <=> ADP + dUDP  (cytosol)
   Genes: 47715_._248_._peg_._1377

7. ATP:dUDP phosphotransferase, EC 2.7.4.6
   ATP + dUDP <=> ADP + dUTP  (cytosol)
   Genes: 47715_._248_._peg_._419

8. dUTP nucleotidohydrolase, EC 3.6.1.19, 3.6.1.23
   H2O + dUTP => PPi + 2 H+ + dUMP  (cytosol)
   Genes: 47715_._248_._peg_._2150 or 47715_._248_._peg_._568

9. 5,10-Methylenetetrahydrofolate:dUMP C-methyltransferase, EC 2.1.1.45
   5-10-Methylenetetrahydrofolate + dUMP => dTMP + Dihydrofolate  (cytosol)
   Genes: 47715_._248_._peg_._1125

10. ATP:thymidine 5'-phosphotransferase, EC 2.7.1.21
   ATP + Thymidine <=> ADP + H+ + dTMP  (cytosol)
   Genes: 47715_._248_._peg_._869

11. ATP:dTMP phosphotransferase, EC 2.7.4.12, 2.7.4.13, 2.7.4.9
   ATP + H+ + dTMP <=> ADP + dTDP  (cytosol)
   Genes: 47715_._248_._peg_._2068

12. ATP:dTDP phosphotransferase, EC 2.7.4.6
   ATP + dTDP <=> ADP + TTP  (cytosol)
   Genes: 47715_._248_._peg_._419

13. ATP:dCMP phosphotransferase, EC 2.7.4.14, 2.7.4.25
   ATP + H+ + dCMP <=> ADP + dCDP  (cytosol)
   Genes: 47715_._248_._peg_._1115

14. NADPH:oxidized-thioredoxin oxidoreductase, EC 1.6.4.5, 1.8.1.9
   NADPH + H+ + trdox <=> NADP + trdrd  (cytosol)
   Genes: 47715_._248_._peg_._500 or 47715_._248_._peg_._617

15. 2'-Deoxyuridine 5'-triphosphate:oxydized-thioredoxin 2'-oxidoreductase, EC 1.17.4.2
   CTP + trdrd => H2O + dCTP + trdox  (cytosol)
   Genes: 47715_._248_._peg_._1758

16. 2'-Deoxyuridine 5'-triphosphate:oxydized-thioredoxin 2'-oxidoreductase, EC 1.17.4.2
   UTP + trdrd => H2O + dUTP + trdox  (cytosol)
   Genes: 47715_._248_._peg_._1758

17. 2'-Deoxyuridine 5'-diphosphate:oxidized-thioredoxin 2'-oxidoreductase, EC 1.17.4.1
   UDP + trdrd => H2O + dUDP + trdox  (cytosol)
   Genes: 47715_._248_._peg_._1206 and 47715_._248_._peg_._1207 and 47715_._248_._peg_._431

18. ATP:CDP phosphotransferase, EC 2.7.4.6
   ATP + CDP <=> ADP + CTP  (cytosol)
   Genes: 47715_._248_._peg_._419

19. UTP:ammonia ligase(ADP-forming), EC 6.3.4.2
   ATP + NH3 + UTP <=> ADP + Phosphate + CTP + 2 H+  (cytosol)
   Genes: 47715_._248_._peg_._2547 or 47715_._248_._peg_._2854

20. dCMP aminohydrolase, EC 3.5.4.12
   H2O + H+ + dCMP => NH3 + dUMP  (cytosol)
   Genes: 47715_._248_._peg_._1219

21. (S)-Dihydroorotate amidohydrolase, EC 3.5.2.3
   H2O + S-Dihydroorotate <=> H+ + N-Carbamoyl-L-aspartate  (cytosol)
   Genes: 47715_._248_._peg_._1190

22. ITP:cytidine 5'-phosphotransferase, EC 2.7.1.48
   ITP + Cytidine <=> CMP + H+ + IDP  (cytosol)
   Genes: 47715_._248_._peg_._1115

23. ITP:uridine 5'-phosphotransferase, EC 2.7.1.48
   ITP + Uridine <=> H+ + IDP + UMP  (cytosol)
   Genes: 47715_._248_._peg_._1417

24. GTP:uridine 5'-phosphotransferase, EC 2.7.1.48
   GTP + Uridine <=> GDP + H+ + UMP  (cytosol)
   Genes: 47715_._248_._peg_._1417

25. ATP:UMP phosphotransferase, EC 2.7.4.14, 2.7.4.22, 2.7.4.4
   ATP + H+ + UMP <=> ADP + UDP  (cytosol)
   Genes: 47715_._248_._peg_._2299 or 47715_._248_._peg_._1377

26. ATP:uridine 5'-phosphotransferase, EC 2.7.1.48
   ATP + Uridine <=> ADP + H+ + UMP  (cytosol)
   Genes: 47715_._248_._peg_._1417

27. GTP:cytidine 5'-phosphotransferase, EC 2.7.1.-, 2.7.1.48
   GTP + Cytidine <=> GDP + CMP + H+  (cytosol)
   Genes: 47715_._248_._peg_._1417

28. 2',3'-Cyclic CMP 3'-nucleotidohydrolase, EC 3.1.4.16
   H2O + 2',3'-Cyclic CMP => H+ + 3'-CMP  (cytosol)
   Genes: 47715_._248_._peg_._1097

29. 2',3'-Cyclic UMP 3'-nucleotidohydrolase, EC 3.1.4.16
   H2O + 2',3'-Cyclic UMP => H+ + 3'-UMP  (cytosol)
   Genes: 47715_._248_._peg_._1097

30. hydrogen-carbonate:L-glutamine amido-ligase (ADP-forming, carbamate-phosphorylating), EC 6.3.5.5
   H2O + 2 ATP + L-Glutamine + H2CO3 => 2 ADP + Phosphate + L-Glutamate + 2 H+ + Carbamoylphosphate  (cytosol)
   Genes: 47715_._248_._peg_._1188 and 47715_._248_._peg_._1189

31. Carbamoyl-phosphate:L-aspartate carbamoyltransferase, EC 2.1.3.2
   L-Aspartate + Carbamoylphosphate => Phosphate + H+ + N-Carbamoyl-L-aspartate  (cytosol)
   Genes: 47715_._248_._peg_._1191

32. ATP:cytidine 5'-phosphotransferase, EC 2.7.1.-, 2.7.1.213, 2.7.1.48
   ATP + Cytidine <=> ADP + CMP + H+  (cytosol)
   Genes: 47715_._248_._peg_._1417

33. Deoxycytidine aminohydrolase, EC 3.5.4.14, 3.5.4.5
   H2O + H+ + Deoxycytidine => NH3 + Deoxyuridine  (cytosol)
   Genes: 47715_._248_._peg_._1254 or 47715_._248_._peg_._1386

34. deoxyuridine:orthophosphate 2-deoxy-D-ribosyltransferase, EC 2.4.2.1, 2.4.2.23, 2.4.2.3
   Phosphate + Deoxyuridine <=> Uracil + deoxyribose-1-phosphate  (cytosol)
   Genes: 47715_._248_._peg_._36 or 47715_._248_._peg_._2013

35. uracil hydro-lyase (adding D-ribose 5-phosphate;pseudouridine-5'-phosphate-forming), EC 3.2.-.-, 4.2.1.70
   Uracil + ribose-5-phosphate => H2O + Pseudouridine 5'-phosphate  (cytosol)
   Genes: 47715_._248_._peg_._1109 and 47715_._248_._peg_._1195 and 47715_._248_._peg_._550

36. UMP:diphosphate phospho-alpha-D-ribosyltransferase, EC 2.4.2.9
   Uracil + PRPP => PPi + H+ + UMP  (cytosol)
   Genes: 47715_._248_._peg_._1193 and 47715_._248_._peg_._876

37. Uridine:phosphate alpha-D-ribosyltransferase, EC 2.4.2.2, 2.4.2.3
   Phosphate + Uridine <=> Uracil + Ribose 1-phosphate  (cytosol)
   Genes: 47715_._248_._peg_._2013

38. Cytidine:orthophosphate alpha-D-ribosyltransferase, EC 2.4.2.2
   Phosphate + Cytidine <=> Cytosine + Ribose 1-phosphate  (cytosol)
   Genes: 47715_._248_._peg_._2013

39. (S)-dihydroorotate:fumarate oxidoreductase, EC 1.3.3.1, 1.3.98.1
   O2 + S-Dihydroorotate => H2O2 + Orotate  (cytosol)
   Genes: 47715_._248_._peg_._1533

40. Orotidine-5'-phosphate:diphosphate phospho-alpha-D-ribosyl-transferase, EC 2.4.2.10
   PRPP + Orotate => PPi + H+ + Orotidylic acid  (cytosol)
   Genes: 47715_._248_._peg_._1185 or 47715_._248_._peg_._1553

41. orotidine-5'-phosphate carboxy-lyase (UMP-forming), EC 4.1.1.23
   H+ + Orotidylic acid => CO2 + UMP  (cytosol)
   Genes: 47715_._248_._peg_._1186

42. Cytidine aminohydrolase, EC 3.5.4.5
   H2O + H+ + Cytidine => NH3 + Uridine  (cytosol)
   Genes: 47715_._248_._peg_._1254 or 47715_._248_._peg_._1386

43. ATP:UDP phosphotransferase, EC 2.7.4.6
   ATP + UDP <=> ADP + UTP  (cytosol)
   Genes: 47715_._248_._peg_._419

44. UTP:L-glutamine amido-ligase (ADP-forming), EC 6.3.4.2
   H2O + ATP + L-Glutamine + UTP => ADP + Phosphate + L-Glutamate + CTP + 2 H+  (cytosol)
   Genes: 47715_._248_._peg_._2547 or 47715_._248_._peg_._2854

45. UTP:cytidine 5'-phosphotransferase, EC 2.7.1.48
   UTP + Cytidine <=> UDP + CMP + H+  (cytosol)
   Genes: 47715_._248_._peg_._1417

Subsystem: Pyrimidine metabolism